De Novo Triacylglycerol Biosynthesis TG(a-25:0/16:0/13:0) (SMP0146788, PW148457)

Organism: Mus musculus
Category: Metabolite Pathway / Metabolic
Propagated by homology from PW039786

Summary:
A triglyceride (TG, triacylglycerol, TAG, or triacylglyceride) is an ester derived from glycerol and three fatty acids. Triglycerides are the main constituents of body fat in humans and other animals, as well as vegetable fat. They are also present in the blood to enable the bidirectional transference of adipose fat and blood glucose from the liver, and are a major component of human skin oils. (Wikipedia) De novo biosynthesis of triglycerides is also known as the phosphatidic acid pathway, and it is mainly associated with the liver and adipose tissue. All membrane-localized enzymes are coloured dark green in the image. First, dihydroxyacetone phosphate (or glycerone phosphate) from glycolysis is used by the cytosolic enzyme glycerol-3-phosphate dehydrogenase [NAD(+)] to synthesize sn-glycerol 3-phosphate. Second, the mitochondrial outer membrane enzyme glycerol-3-phosphate acyltransferase esterifies an acyl-group to the sn-1 position of sn-glycerol 3-phosphate to form 1-acyl-sn-glycerol 3-phosphate (lysophosphatidic acid or LPA). The next three steps are localized to the endoplasmic reticulum membrane. The enzyme 1-acyl-sn-glycerol-3-phosphate acyltransferase converts LPA into phosphatidic acid (1,2-diacyl-sn-glycerol 3-phosphate) by esterifying an acyl-group to the sn-2 position of the glycerol backbone. Next, magnesium-dependent phosphatidate phosphatase catalyzes the conversion of phosphatidic acid into diacylglycerol. Last, the enzyme diacylglycerol O-acyltransferase synthesizes triacylglycerol from diacylglycerol and a fatty acyl-CoA.

Reactions among these elements:
1. PA(a-25:0/16:0) + Water => DG(a-25:0/16:0/0:0) + Phosphate; catalyst: Phosphatidate phosphatase (Lpin1)
2. DG(a-25:0/16:0/0:0) + Tridecanoyl-CoA => TG(a-25:0/16:0/13:0) + Coenzyme A; catalyst: Diacylglycerol O-acyltransferase
3. Dihydroxyacetone phosphate + NADH => Glycerol 3-phosphate + NAD; catalyst: Glycerol-3-phosphate dehydrogenase [NAD(+)], cytoplasmic (Gpd1)
4. Anteisopentacosanoyl-CoA + Glycerol 3-phosphate => Coenzyme A + LysoPA(a-25:0/0:0); catalyst: Glycerol-3-phosphate acyltransferase (Gpam)

Proteins:
Glycerol-3-phosphate dehydrogenase [NAD(+)], cytoplasmic (Gpd1, P13707)

Metabolites:
Anteisopentacosanoyl-CoA; Coenzyme A; DG(a-25:0/16:0/0:0); Dihydroxyacetone phosphate; Glycerol 3-phosphate; Hydrogen Ion; LysoPA(a-25:0/0:0); NAD; NADH; PA(a-25:0/16:0); Phosphate; TG(a-25:0/16:0/13:0); Tridecanoyl-CoA; Water

References:
PMID 3027100, PMID 3755721, PMID 3015943, PMID 1721057, PMID 16682971, PMID 16141072, PMID 9299423, PMID 14656967, PMID 15367102, PMID 11792863, PMID 11138012, PMID 9789033